One subsystem of 1305849.3 (emmamglass/PATHGENN), a genome-scale metabolic model of Enterococcus faecium Aus0085: 12 reactions and 5 genes.
The model file names no subsystems; reactions are grouped by the subsystem or pathway that their identifiers have in BiGG, VMH, KEGG or MetaCyc, so a group may be only a fragment of its pathway.
Identifiers like dia:Dtpsy_1592 are KEGG genes, often of other species, which seem to stand in for this genome's matching genes.

1. 1,3,4,6-Tetrachloro-1,4-cyclohexadiene chlorohydrolase, EC 3.8.1.5
   1,3,4,6-Tetrachloro-1,4-cyclohexadiene + H2O <=> H+ + Cl- + 2,4,5-Trichloro-2,5-cyclohexadiene-1-ol  (cytosol)
   Genes: dia:Dtpsy_1592

2. LINB2-RXN, EC 3.8.1.5
   2,4,5-Trichloro-2,5-cyclohexadiene-1-ol + H2O <=> Cl- + 2,5-Dichloro-2,5-cyclohexadiene-1,4-diol + H+  (cytosol)
   Genes: dia:Dtpsy_1592

3. beta-hexachlorocyclohexane halidohydrolase, EC 3.8.1.5
   beta-BHC + H2O <=> beta-2,3,4,5,6-Pentachlorocyclohexanol + H+ + Cl-  (cytosol)
   Genes: dia:Dtpsy_1592

4. beta-2,3,4,5,6-Pentachlorocyclohexanol halidohydrolase, EC 3.8.1.5
   H2O + beta-2,3,4,5,6-Pentachlorocyclohexanol <=> beta-2,3,5,6-Tetrachloro-1,4-cyclohexanediol + H+ + Cl-  (cytosol)
   Genes: dia:Dtpsy_1592

5. Chloroacetic acid halidohydrolase, EC 3.8.1.2, 3.8.1.3
   Chloroacetic acid + H2O <=> H+ + Cl- + Glycolate  (cytosol)
   Genes: efc:EFAU004_00208

6. 26DICHDIOX-RXN, EC 1.13.11.-
   2,6-Dichlorohydroquinone + H2O + O2 <=> 2-Chloromaleylacetate + 2 H+ + Cl-  (cytosol)
   Genes: pig:EGT29_02090

7. 4-carboxymethylenebut-2-en-4-olide lactonohydrolase, EC 3.1.1.45
   trans-4-Carboxymethylenebut-2-en-4-olide + H2O <=> Maleylacetate + H+  (cytosol)
   Genes: llu:AKJ09_01258

8. 4-Carboxymethylenebut-2-en-4-olide lactonohydrolase, EC 3.1.1.45
   4-Carboxymethylenebut-2-en-4-olide + H2O <=> H+ + Maleylacetate  (cytosol)
   Genes: llu:AKJ09_01258

9. 4-carboxymethylenebut-2-en-4-olide lactonohydrolase, EC 3.1.1.45
   2,5-Dichloro-carboxymethylenebut-2-en-4-olide + H2O => 2,5-Dichloro-4-oxohex-2-enedioate + H+  (cytosol)
   Genes: llu:AKJ09_01258

10. 2,3,5-trichlorodienelactone lactonohydrolase, EC 3.1.1.45
   2,3,5-Trichlorodienelactone + H2O => 2,3,5-Trichloromaleylacetate + H+  (cytosol)
   Genes: llu:AKJ09_01258

11. Protoanemonin lactonohydrolase, EC 3.1.1.45
   Protoanemonin + H2O <=> cis-Acetylacrylate + H+  (cytosol)
   Genes: llu:AKJ09_01258

12. rxn03706, EC 1.13.11.2
   4-Chlorocatechol + O2 => 5-Chloro-2-hydroxymuconic semialdehyde + H+  (cytosol)
   Genes: efc:EFAU004_02325

Genes: dia:Dtpsy_1592, efc:EFAU004_00208, pig:EGT29_02090, llu:AKJ09_01258, efc:EFAU004_02325

Subsystem: Chlorocyclohexane and chlorobenzene degradation